One subsystem of SRR9219933.asm1 (Gibbons-Lab/2021_microbiome_course_data), a genome-scale metabolic model of an organism or community that the file does not name: 30 reactions and 20 genes.
The model file names no subsystems; reactions are grouped by the subsystem or pathway that their identifiers have in BiGG, VMH, KEGG or MetaCyc, so a group may be only a fragment of its pathway.

1. 4-aminobutyrate transaminase, EC 2.6.1.19
   4-Aminobutanoate + 2-Oxoglutarate → L-Glutamate + Succinic semialdehyde  (cytosol)
   Genes: k141_46_314 or k141_46_995
   Rhea 23352, 23353; KEGG R01648; MetaNetX MNXR95186

2. N-acetylglutamate synthase, EC 2.3.1.1
   Acetyl-CoA + L-Glutamate → N-Acetyl-L-glutamate + CoA + H+  (cytosol)
   Genes: k141_46_996 or k141_46_997
   Rhea 24292, 24293; KEGG R00259; MetaNetX MNXR95259

3. Acetylglutamate kinase, EC 2.7.2.8
   N-Acetyl-L-glutamate + ATP → N-Acetyl-L-glutamyl 5-phosphate + ADP  (cytosol)
   Genes: k141_46_996
   Rhea 14629, 14630; KEGG R02649; MetaNetX MNXR95256

4. N-acetyl-g-glutamyl-phosphate reductase, EC 1.2.1.38
   N-Acetyl-L-glutamate 5-semialdehyde + NADP+ + Phosphate ⇌ N-Acetyl-L-glutamyl 5-phosphate + H+ + NADPH  (cytosol)
   Genes: k141_46_998
   Rhea 21588, 21589; KEGG R03443; MetaNetX MNXR95530

5. Acetylornithine transaminase, EC 2.6.1.11
   N2-Acetyl-L-ornithine + 2-Oxoglutarate ⇌ N-Acetyl-L-glutamate 5-semialdehyde + L-Glutamate  (cytosol)
   Genes: k141_46_314 or k141_46_995
   Rhea 18049, 18050; KEGG R02283; MetaNetX MNXR95388

6. Glutamate 5-kinase, EC 2.7.2.11
   ATP + L-Glutamate → ADP + L-Glutamate 5-phosphate  (cytosol)
   Genes: k141_46_178 or k141_46_959
   Rhea 14877, 14878; KEGG R00239; MetaNetX MNXR100277

7. Glutamate-5-semialdehyde dehydrogenase, EC 1.2.1.41
   L-Glutamate 5-phosphate + H+ + NADPH → L-Glutamate 5-semialdehyde + NADP+ + Phosphate  (cytosol)
   Genes: k141_46_959
   Rhea 19541, 19542; KEGG R03313; MetaNetX MNXR99896

8. L-glutamate 5-semialdehyde dehydratase (spontaneous)
   L-Glutamate 5-semialdehyde → 1-Pyrroline-5-carboxylate + H2O + H+  (cytosol)
   Genes: none (spontaneous)
   Rhea 28234, 28235; KEGG R03314; MetaNetX MNXR99897

9. Pyrroline-5-carboxylate reductase, EC 1.5.1.2
   1-Pyrroline-5-carboxylate + 2 H+ + NADPH → NADP+ + L-Proline  (cytosol)
   Genes: k141_46_583
   Rhea 14109, 14110; KEGG R01251; MetaNetX MNXR102302

10. Pyrroline-5-carboxylate reductase(nadh), EC 1.5.1.2, 1.5.99.8
   1-Pyrroline-5-carboxylate + 2 H+ + NADH → NAD+ + L-Proline  (cytosol)
   Genes: k141_46_583
   Rhea 14105, 14106; KEGG R01248; MetaNetX MNXR102303

11. Ornithine transaminase, EC 2.6.1.13
   2-Oxoglutarate + Ornithine ⇌ L-Glutamate 5-semialdehyde + L-Glutamate  (cytosol)
   Genes: k141_46_314 or k141_46_995
   Rhea 25160, 25161; KEGG R00667; MetaNetX MNXR102220

12. Glutamate 5 semialdehyde dehydrogenase, EC 1.2.1.41
   L-Glutamate 5-phosphate + H+ + NADH → L-Glutamate 5-semialdehyde + NAD+ + Phosphate  (cytosol)
   Genes: k141_46_959
   MetaNetX MNXR99898

13. Succinate-semialdehyde dehydrogenase (NAD), EC 1.2.1.16, 1.2.1.24
   H2O + NAD+ + Succinic semialdehyde → 2 H+ + NADH + Succinate  (cytosol)
   Genes: k141_46_258
   Rhea 13217, 13218; KEGG R00713; MetaNetX MNXR104540

14. Succinate-semialdehyde dehydrogenase (NADP), EC 1.2.1.16, 1.2.1.79
   H2O + NADP+ + Succinic semialdehyde → 2 H+ + NADPH + Succinate  (cytosol)
   Genes: k141_46_258
   Rhea 13213, 13214; KEGG R00714; MetaNetX MNXR104541

15. Acetylornithine deacetylase, EC 3.5.1.14, 3.5.1.16
   N2-Acetyl-L-ornithine + H2O → Acetate + Ornithine  (cytosol)
   Genes: k141_46_1053 or k141_46_997
   Rhea 15941, 15942; KEGG R00669; MetaNetX MNXR95377

16. Ornithine carbamoyltransferase, EC 2.1.3.3
   Carbamoyl phosphate + Ornithine ⇌ L-Citrulline + H+ + Phosphate  (cytosol)
   Genes: k141_46_994
   Rhea 19513, 19514; KEGG R01398; MetaNetX MNXR102137

17. Argininosuccinate synthase, EC 6.3.4.5
   L-Aspartate + ATP + L-Citrulline → AMP + N(omega)-(L-Arginino)succinate + H+ + Diphosphate  (cytosol)
   Genes: k141_46_991 or k141_46_992
   Rhea 10932, 10933; KEGG R01954; MetaNetX MNXR138060

18. Argininosuccinate lyase, EC 4.3.2.1
   N(omega)-(L-Arginino)succinate ⇌ L-Arginine + Fumarate  (cytosol)
   Genes: k141_46_518 or k141_46_991
   Rhea 24020, 24021; KEGG R01086; MetaNetX MNXR138059

19. L Arginine pyruvate transaminase, EC 2.6.1.84
   L-Arginine + Pyruvate ⇌ 2-Oxoarginine + L-Alanine  (cytosol)
   Genes: k141_46_179
   Rhea 13833, 13834; KEGG R08197; MetaNetX MNXR96038

20. Adenosylmethionine decarboxylase, EC 4.1.1.50
   S-Adenosyl-L-methionine + H+ → S-Adenosylmethioninamine + CO2  (cytosol)
   Rhea 15981, 15982; KEGG R00178; MetaNetX MNXR95455

21. Spermidine synthase, EC 2.5.1.16
   S-Adenosylmethioninamine + Putrescine → 5-Methylthioadenosine + H+ + Spermidine  (cytosol)
   Rhea 12721, 12722; KEGG R01920; MetaNetX MNXR95860

22. Methylthioadenosine nucleosidase, EC 3.2.2.16, 3.2.2.9
   5-Methylthioadenosine + H2O → 5-Methylthio-D-ribose + Adenine  (cytosol)
   Genes: k141_46_208
   Rhea 13617, 13618; KEGG R01401; MetaNetX MNXR101744

23. 5-methylthioribose kinase, EC 2.7.1.100
   5-Methylthio-D-ribose + ATP → 5-Methylthio-5-deoxy-D-ribose 1-phosphate + ADP + H+  (cytosol)
   Rhea 22312, 22313; KEGG R04143; MetaNetX MNXR101760

24. 5-methylthioribose-1-phosphate isomerase, EC 5.3.1.23
   5-Methylthio-5-deoxy-D-ribose 1-phosphate ⇌ 5-Methylthio-5-deoxy-D-ribulose 1-phosphate  (cytosol)
   Rhea 19989, 19990; KEGG R04420; MetaNetX MNXR101759

25. 5-Methylthio-5-deoxy-D-ribulose 1-phosphate dehydratase, EC 4.2.1.109
   5-Methylthio-5-deoxy-D-ribulose 1-phosphate → 2,3-diketo-5-methylthio-1-phosphopentane + H2O  (cytosol)
   Rhea 15549, 15550; KEGG R07392; MetaNetX MNXR125830

26. Carbamoyl-phosphate synthase (glutamine-hydrolysing), EC 6.3.5.5
   2 ATP + L-Glutamine + H2O + Bicarbonate → 2 ADP + Carbamoyl phosphate + L-Glutamate + 2 H+ + Phosphate  (cytosol)
   Genes: k141_46_497 or k141_46_498 or k141_46_763 or (k141_46_147 and k141_46_498) or (k141_46_497 and k141_46_498)
   Rhea 18633, 18634; KEGG R00575; MetaNetX MNXR96485

27. L erythro 4 Hydroxyglutamate2 oxoglutarate aminotransferase, EC 2.6.1.23
   2-Oxoglutarate + L erythro 4 Hydroxyglutamate → 4 Hydroxy 2 oxoglutarate + L-Glutamate  (cytosol)
   Genes: k141_46_179
   MetaNetX MNXR97908

28. L hydroxyproline reductase  NADP, EC 1.5.1.12, 1.5.1.2
   L 1 Pyrroline 3 hydroxy 5 carboxylate + 2 H+ + NADPH ⇌ Trans 4 Hydroxy L proline + NADP+  (cytosol)
   Genes: k141_46_583
   KEGG R03293; MetaNetX MNXR100699

29. Trans-4-Hydroxy-L-proline:NAD+ 5-oxidoreductase Arginine and proline metabolism EC:1.5.1.2, EC 1.5.1.12
   Trans 4 Hydroxy L proline + NAD+ ⇌ L 1 Pyrroline 3 hydroxy 5 carboxylate + 2 H+ + NADH  (cytosol)
   Genes: k141_46_583
   KEGG R03291; MetaNetX MNXR100698

30. PY5CDHE
   L 1 Pyrroline 3 hydroxy 5 carboxylate + 2 H2O + NADP+ → L erythro 4 Hydroxyglutamate + H+ + NADPH  (cytosol)

Subsystem: Arginine and proline metabolism